# Cardiolipin Biosynthesis CL(12:0/14:0/i-15:0/19:0) (PW266366)

Organism: Mus musculus
Category: Metabolic
Propagated by homology from PW191874

## Summary
Cardiolipin (CL) is an important component of the inner mitochondrial membrane where it constitutes about 20% of the total lipid composition. It is essential for the optimal function of numerous enzymes that are involved in mitochondrial energy metabolism (Wikipedia). Cardiolipin biosynthesis occurs mainly in the mitochondria, but there also exists an alternative synthesis route for CDP-diacylglycerol that takes place in the endoplasmic reticulum. This second route may supplement this pathway. All membrane-localized enzymes are coloured dark green in the image. First, dihydroxyacetone phosphate (or glycerone phosphate) from glycolysis is used by the cytosolic enzyme glycerol-3-phosphate dehydrogenase [NAD(+)] to synthesize sn-glycerol 3-phosphate. Second, the mitochondrial outer membrane enzyme glycerol-3-phosphate acyltransferase esterifies an acyl-group to the sn-1 position of sn-glycerol 3-phosphate to form 1-acyl-sn-glycerol 3-phosphate (lysophosphatidic acid or LPA). Third, the enzyme 1-acyl-sn-glycerol-3-phosphate acyltransferase converts LPA into phosphatidic acid (PA or 1,2-diacyl-sn-glycerol 3-phosphate) by esterifying an acyl-group to the sn-2 position of the glycerol backbone. PA is then transferred to the inner mitochondrial membrane to continue cardiolipin synthesis. Fourth, magnesium-dependent phosphatidate cytidylyltransferase catalyzes the conversion of PA into CDP-diacylglycerol. Fifth, CDP-diacylglycerol--glycerol-3-phosphate 3-phosphatidyltransferase synthesizes phosphatidylglycerophosphate (PGP). Sixth, phosphatidylglycerophosphatase and protein-tyrosine phosphatase dephosphorylates PGP to form phosphatidylglycerol (PG). Last, cardiolipin synthase catalyzes the synthesis of cardiolipin by transferring a phosphatidyl group from a second CDP-diacylglycerol to PG. It requires a divalent metal cation cofactor.

## Reactions among these elements
1. Dihydroxyacetone phosphate + NADH => Glycerol 3-phosphate + NAD; catalysed by Glycerol-3-phosphate dehydrogenase [NAD(+)], cytoplasmic (Gpd1)
2. Lauroyl-CoA + Glycerol 3-phosphate => Coenzyme A + LysoPA(12:0/0:0); catalysed by Glycerol-3-phosphate acyltransferase (Gpam), glycerol-3-phosphate acyltransferase

## Proteins
Glycerol-3-phosphate dehydrogenase [NAD(+)], cytoplasmic (Gpd1, P13707); Glycerol-3-phosphate dehydrogenase [NAD(+)], cytoplasmic (Gpd1, Q5DTS5); 1-Acyl-sn-glycerol-3-phosphate acyltransferase epsilon (Agpat5, Q9D1E8); 1-acyl-sn-glycerol-3-phosphate acyltransferase epsilon (Agpat5, Q8CGN6); Phosphatidate cytidylyltransferase 2 (Cds2, Q99L43); Phosphatidate cytidylyltransferase 2 (Cds2, Q6NSU1); CDP-diacylglycerol--glycerol-3-phosphate 3-phosphatidyltransferase, mitochondrial (Pgs1, Q8BHF7); CDP-diacylglycerol--glycerol-3-phosphate 3-phosphatidyltransferase, mitochondrial (Pgs1, Q8R4R7); Phosphatidylglycerophosphatase and protein-tyrosine phosphatase 1 (Ptpmt1, Q66GT5); Phosphatidylglycerophosphatase and protein-tyrosine phosphatase 1 (Ptpmt1, Q9D622); Glycerol-3-phosphate acyltransferase; Cardiolipin synthase

## Genes in the diagram
Gpam, Crls1

## Metabolites
CDP-DG(12:0/14:0); Coenzyme A; Cytidine monophosphate; Cytidine triphosphate; Dihydroxyacetone phosphate; Glycerol 3-phosphate; Hydrogen Ion; Lauroyl-CoA; LysoPA(12:0/0:0); NAD; NADH; PA(12:0/14:0); PG(16:0/16:0); PGP(12:0/14:0); Phosphate; Pyrophosphate; Tetradecanoyl-CoA ; Water